One subsystem of SRR9220730.asm1 (Gibbons-Lab/2021_microbiome_course_data), a genome-scale metabolic model of an organism or community that the file does not name: 13 reactions and 13 genes.
The model file names no subsystems; reactions are grouped by the subsystem or pathway that their identifiers have in BiGG, VMH, KEGG or MetaCyc, so a group may be only a fragment of its pathway.

- Cellobiose + H2O <=> 2 D-Glucose in the cytosol. Beta-glucosidase (EC 3.2.1.21, 3.2.1.74), encoded by k141_24_20 or k141_33_19.
- H2O + Maltose 6'-phosphate <=> D-Glucose 6-phosphate + D-Glucose in the cytosol. Maltose 6  phosphate glucosidase (EC 3.2.1.122), no gene assigned.
- H2O + Sucrose 6-phosphate => Beta-D-fructose + D-Glucose 6-phosphate in the cytosol. FFSD_2, encoded by k141_59_71.
- 4 ADPglucose => 4 ADP + Glycogen 4 units linear glucan + 4 H+ in the cytosol. Glycogen synthase  ADPGlc   4 units, no gene assigned.
- Glycogen 4 units linear glucan => Branching glycogen 4 units in the cytosol. 1 4 alpha glucan branching enzyme  glyg4n   bglyg4n, encoded by k141_58_4.
- Branching glycogen 4 units + 4 Phosphate => 4 D-Glucose 1-phosphate in the cytosol. Glycogen phosphorylase  4 units, encoded by k141_9_2.
- Branching glycogen 4 units => Glycogen 4 units linear glucan in the cytosol. Glycogen debranching enzyme  bglyg4n   glyg4n, encoded by k141_61_15.
- Glycogen 4 units linear glucan + 4 Phosphate => 4 D-Glucose 1-phosphate in the cytosol. Glycogen phosphorylase  4 units, encoded by k141_9_2.
- Branching glycogen 4 units + H2O => Maltotetraose in the cytosol. Isoamylase, encoded by k141_61_15.
- ATP + Maltose <=> ADP + H+ + Alpha-maltose 1-phosphate in the cytosol. RXN-12960, encoded by k141_46_11.
- 2 Alpha-maltose 1-phosphate => Glycogen 4 units linear glucan + 2 Phosphate in the cytosol. Maltosyltransferase  4 units specific, encoded by k141_25_34.
- H2O + Maltose => 2 D-Glucose in the cytosol. Alpha glucosidase (EC 3.2.1.20), encoded by k141_16_19 or k141_16_21 or k141_59_23 or k141_63_27.
- Maltose + Phosphate => H2O + Maltose 6'-phosphate in the cytosol. MNXR86162, encoded by k141_23_17.

Genes: k141_24_20, k141_33_19, k141_59_71, k141_58_4, k141_9_2, k141_61_15, k141_46_11, k141_16_19, k141_16_21, k141_59_23, k141_63_27, k141_25_34, k141_23_17

Subsystem: Starch and sucrose metabolism